Cardiolipin Biosynthesis CL(22:5(4Z,7Z,10Z,13Z,16Z)/16:0/20:2(11Z,14Z)/22:5(7Z,10Z,13Z,16Z,19Z)) (SMP0313455, PW319114)

Organism: Mus musculus
Category: Metabolite Pathway / Metabolic
Propagated by homology from PW235681

Reactions among these elements
1. Cytidine triphosphate + PA(22:5(4Z,7Z,10Z,13Z,16Z)/16:0) => Pyrophosphate + CDP-DG(22:5(4Z,7Z,10Z,13Z,16Z)/16:0); catalysed by Phosphatidate cytidylyltransferase 2 (Cds2)
2. Dihydroxyacetone phosphate + NADH => Glycerol 3-phosphate + NAD; catalysed by Glycerol-3-phosphate dehydrogenase [NAD(+)], cytoplasmic (Gpd1)
3. CDP-DG(22:5(4Z,7Z,10Z,13Z,16Z)/16:0) + Glycerol 3-phosphate => PGP(22:5(4Z,7Z,10Z,13Z,16Z)/16:0) + Cytidine monophosphate; catalysed by CDP-diacylglycerol--glycerol-3-phosphate 3-phosphatidyltransferase, mitochondrial (Pgs1)
4. Osbondoyl-CoA + Glycerol 3-phosphate => Coenzyme A + LysoPA(22:5(4Z,7Z,10Z,13Z,16Z)/0:0); catalysed by Glycerol-3-phosphate acyltransferase (Gpam)

Proteins
Glycerol-3-phosphate dehydrogenase [NAD(+)], cytoplasmic (Gpd1, P13707); Glycerol-3-phosphate dehydrogenase [NAD(+)], cytoplasmic (Gpd1, Q5DTS5); 1-Acyl-sn-glycerol-3-phosphate acyltransferase epsilon (Agpat5, Q9D1E8); 1-acyl-sn-glycerol-3-phosphate acyltransferase epsilon (Agpat5, Q8CGN6); Phosphatidate cytidylyltransferase 2 (Cds2, Q99L43); Phosphatidate cytidylyltransferase 2 (Cds2, Q6NSU1); CDP-diacylglycerol--glycerol-3-phosphate 3-phosphatidyltransferase, mitochondrial (Pgs1, Q8BHF7); CDP-diacylglycerol--glycerol-3-phosphate 3-phosphatidyltransferase, mitochondrial (Pgs1, Q8R4R7); Phosphatidylglycerophosphatase and protein-tyrosine phosphatase 1 (Ptpmt1, Q66GT5); Phosphatidylglycerophosphatase and protein-tyrosine phosphatase 1 (Ptpmt1, Q9D622); Glycerol-3-phosphate acyltransferase; Cardiolipin synthase

Genes in the diagram
Gpam, Crls1

Metabolites
CDP-DG(22:5(4Z,7Z,10Z,13Z,16Z)/16:0); Coenzyme A; Cytidine monophosphate; Cytidine triphosphate; Dihydroxyacetone phosphate; Glycerol 3-phosphate; Hydrogen Ion; LysoPA(22:5(4Z,7Z,10Z,13Z,16Z)/0:0); NAD; NADH; Osbondoyl-CoA; PA(22:5(4Z,7Z,10Z,13Z,16Z)/16:0); PG(16:0/16:0); PGP(22:5(4Z,7Z,10Z,13Z,16Z)/16:0); Phosphate; Pyrophosphate; Water

Summary
Cardiolipin (CL) is an important component of the inner mitochondrial membrane where it constitutes about 20% of the total lipid composition. It is essential for the optimal function of numerous enzymes that are involved in mitochondrial energy metabolism (Wikipedia). Cardiolipin biosynthesis occurs mainly in the mitochondria, but there also exists an alternative synthesis route for CDP-diacylglycerol that takes place in the endoplasmic reticulum. This second route may supplement this pathway. All membrane-localized enzymes are coloured dark green in the image. First, dihydroxyacetone phosphate (or glycerone phosphate) from glycolysis is used by the cytosolic enzyme glycerol-3-phosphate dehydrogenase [NAD(+)] to synthesize sn-glycerol 3-phosphate. Second, the mitochondrial outer membrane enzyme glycerol-3-phosphate acyltransferase esterifies an acyl-group to the sn-1 position of sn-glycerol 3-phosphate to form 1-acyl-sn-glycerol 3-phosphate (lysophosphatidic acid or LPA). Third, the enzyme 1-acyl-sn-glycerol-3-phosphate acyltransferase converts LPA into phosphatidic acid (PA or 1,2-diacyl-sn-glycerol 3-phosphate) by esterifying an acyl-group to the sn-2 position of the glycerol backbone. PA is then transferred to the inner mitochondrial membrane to continue cardiolipin synthesis. Fourth, magnesium-dependent phosphatidate cytidylyltransferase catalyzes the conversion of PA into CDP-diacylglycerol. Fifth, CDP-diacylglycerol--glycerol-3-phosphate 3-phosphatidyltransferase synthesizes phosphatidylglycerophosphate (PGP). Sixth, phosphatidylglycerophosphatase and protein-tyrosine phosphatase dephosphorylates PGP to form phosphatidylglycerol (PG). Last, cardiolipin synthase catalyzes the synthesis of cardiolipin by transferring a phosphatidyl group from a second CDP-diacylglycerol to PG. It requires a divalent metal cation cofactor.

References
PMID 3027100, PMID 3755721, PMID 3015943, PMID 1721057, PMID 16682971, PMID 16141072